# Lysine biosynthesis - Beijerinckiaceae bacterium MG08
KEGG pathway bbai00300
Organism: Beijerinckiaceae bacterium MG08 (Prokaryotes > Bacteria > Alphaproteobacteria > unclassified Beijerinckiaceae)
Projected from a reference pathway through KEGG orthologs, so not all of it need apply to this organism.
Only part of this genome's gene assignments is listed here.
Class: Metabolism > Amino acid metabolism

Reactions
- LL-2,6-Diaminoheptanedioate <=> meso-2,6-Diaminoheptanedioate (R02735, EC 5.1.1.7). Catalysed by diaminopimelate epimerase: CU048_10065.
- meso-2,6-Diaminoheptanedioate => L-Lysine. meso-2,6-Diaminoheptanedioate <=> L-Lysine + CO2 (R00451, EC 4.1.1.20). Catalysed by diaminopimelate decarboxylase: lysA (CU048_01870).
- 2,3,4,5-Tetrahydrodipicolinate => N-Succinyl-2-L-amino-6-oxoheptanedioate. Succinyl-CoA + 2,3,4,5-Tetrahydrodipicolinate + H2O <=> CoA + N-Succinyl-2-L-amino-6-oxoheptanedioate (R04365, EC 2.3.1.117). Catalysed by 2,3,4,5-tetrahydropyridine-2,6-dicarboxylate N-succinyltransferase: dapD (CU048_10975).
- meso-2,6-Diaminoheptanedioate => UDP-N-acetylmuramoyl-L-alanyl-gamma-D-glutamyl-meso-2,6-diaminopimelate. ATP + UDP-N-acetylmuramoyl-L-alanyl-D-glutamate + meso-2,6-Diaminoheptanedioate <=> ADP + Orthophosphate + UDP-N-acetylmuramoyl-L-alanyl-gamma-D-glutamyl-meso-2,6-diaminopimelate (R02788, EC 6.3.2.13). Catalysed by UDP-N-acetylmuramoyl-L-alanyl-D-glutamate--2,6-diaminopimelate ligase: CU048_13380.

Modules complete in this genome
- Lysine biosynthesis, succinyl-DAP pathway, aspartate => lysine (M00016)
